One subsystem of C_beijerinckii_791 (DriesClose/Validation-PaRMMoSaHN), a genome-scale metabolic model of an organism or community that the file does not name: 8 reactions and 2 genes.

reaction | equation | compartment | EC | gene rule | PMID
ATP:thymidine 5'-phosphotransferase | ATP + Thymidine -> H+ + ADP + dTMP | cytosol | 2.7.1.145, 2.7.1.21, 2.7.1.75 | HFBJIN_02290 | -
TMDSf | 5-10-Methylenetetrahydrofolate + dUMP + FMNH2 <-> H+ + FMN + Tetrahydrofolate + dTMP | cytosol | 2.1.1.45 | HFBJIN_25350 | -
Cytidine aminohydrolase | H2O + H+ + Cytidine -> NH3 + Uridine | cytosol | 3.5.4.5, 3.5.4.14 | - | -
Deoxycytidine aminohydrolase | H2O + H+ + Deoxycytidine -> NH3 + Deoxyuridine | cytosol | 3.5.4.5, 3.5.4.14 | - | -
ATP:deoxyuridine 5'-phosphotransferase | ATP + Deoxyuridine -> H+ + ADP + dUMP | cytosol | 2.7.1.145, 2.7.1.21, 2.7.1.75 | HFBJIN_02290 | -
5,10-Methylenetetrahydrofolate:dUMP C-methyltransferase | 5-10-Methylenetetrahydrofolate + dUMP -> Dihydrofolate + dTMP | cytosol | 2.1.1.45 | HFBJIN_25350 | -
5'-deoxy-5-fluorocytidine aminohydrolase | H2O + H+ + 5'-Deoxy-5-fluorocytidine -> NH3 + Doxifluridine | cytosol | 3.5.4.5, 3.5.4.14 | - | -
ATP:5-fluorodeoxyuridine 5'-phosphotransferase | ATP + Floxuridine -> ADP + 5-Fluorodeoxyuridine monophosphate | cytosol | 2.7.1.145, 2.7.1.21, 2.7.1.75 | HFBJIN_02290 | -

Subsystem: pyrimidine deoxyribonucleosides salvage